Reactions with no subsystem in Bordetella parapertussis (strain Bpp5)
Subsystem of Path2Models BMID000000142348, a genome-scale metabolic model of Bordetella parapertussis (strain Bpp5). It holds 21 reactions and 66 genes.

1. succinate:acceptor oxidoreductase, EC 1.3.99.1
   AH2 + fumarate(2-) ⇌ succinate(2-) + an oxidized electron acceptor  (intracellular)
   Genes: BN117_3191 or BN117_3192 or BN117_3193 or BN117_3194 or BN117_3521

2. O3-acetyl-L-serine:thiosulfate 2-amino-2-carboxyethyltransferase (reducing, L-cysteine-forming), EC 2.5.1.47, 2.5.1.49, 4.2.99.8
   H(+) + thioredoxin + trioxidosulfanidosulfate(1-) + O-acetyl-L-serine zwitterion ⇌ thioredoxin disulfide + acetate + L-cysteine zwitterion + HSO(3)(-)  (intracellular)
   Genes: BN117_1665 or BN117_1857 or BN117_3734

3. citrate oxaloacetate-lyase (forming acetate from the pro-S carboxymethyl group of citrate), EC 4.1.3.6
   citrate ⇌ acetate + oxaloacetate  (intracellular)
   Genes: BN117_0347 or BN117_1034 or BN117_1152 or BN117_3189

4. methanol:hydrogen-peroxide oxidoreductase, EC 1.11.1.21, 1.11.1.6, 1.11.1.7
   2 H2O + formaldehyde ⇌ methanol + hydrogen peroxide  (intracellular)
   Genes: BN117_4539

5. Cystathionine L-homocysteine-lyase (deaminating), EC 4.4.1.8
   H2O + cystathionine ⇌ homocysteine zwitterion + NH4(+) + pyruvate  (intracellular)
   Genes: BN117_1304 or BN117_3378 or BN117_4488

6. 2-Acetolactate pyruvate-lyase (carboxylating), EC 2.2.1.6
   pyruvate + 2-Hydroxyethyl-ThPP ⇌ H(+) + 2-acetyllactate + Thiamine diphosphate  (intracellular)
   Genes: BN117_0343 or BN117_0867 or BN117_3335 or BN117_3399 or BN117_3400 or BN117_3441 or BN117_4514

7. pyruvate:NAD+ 2-oxidoreductase (CoA-acetylating), EC 1.2.1.-, 1.2.1.51, 1.2.4.1, 1.8.1.4, 2.3.1.12
   CoA + pyruvate + NAD(+) ⇌ NADH(2-) + CO(2) + acetyl-CoA(4-)  (intracellular)
   Genes: BN117_2394 or BN117_2395 or BN117_2396 or BN117_2745 or BN117_3179 or BN117_3184 or BN117_4295 or BN117_4303 or BN117_4305 or BN117_4306

8. Acetyl-CoA:carbon-dioxide ligase (ADP-forming), EC 6.4.1.2
   acetyl-CoA(4-) + Carboxybiotin-carboxyl-carrier protein ⇌ malonyl-CoA(5-) + Holo-[carboxylase]  (intracellular)
   Genes: BN117_1328 or BN117_1334 or BN117_1440 or BN117_3285 or BN117_3990 or BN117_3991

9. biotin-carboxyl-carrier-protein:carbon-dioxide ligase (ADP-forming), EC 6.3.4.14
   ATP + bicarbonate + Holo-[carboxylase] ⇌ Carboxybiotin-carboxyl-carrier protein + ADP + phosphate  (intracellular)
   Genes: BN117_1334 or BN117_3990 or BN117_1328 or BN117_1440 or BN117_3285 or BN117_3991

10. Tetrahydrosarcinapterin + Acetyl-CoA <=> 5-Methyl-H4SPT + CoA + CO, EC 2.3.1.-
   5,6,7,8-tetrahydrosarcinapterin + acetyl-CoA(4-) ⇌ 5-methyltetrahydrosarcinapterin(4-) + CoA + carbon monoxide(1+)  (intracellular)
   Genes: BN117_0277 or BN117_0385 or BN117_0386

11. 2-Oxoglutarate dehydrogenase complex, EC 1.2.1.52, 1.2.4.2, 1.8.1.4, 2.3.1.61
   CoA + 2-oxoglutarate + NAD(+) ⇌ NADH(2-) + CO(2) + succinyl-CoA(5-)  (intracellular)
   Genes: BN117_2396 or BN117_2745 or BN117_3179 or BN117_3180 or BN117_3181 or BN117_4295

12. 2-oxoglutarate:[dihydrolipoyllysine-residue succinyltransferase]-lipoyllysine 2-oxidoreductase (decarboxylating, acceptor-succinylating), EC 1.2.4.2
   2 H(+) + 2-oxoglutarate + Enzyme N6-(lipoyl)lysine ⇌ CO(2) + [Dihydrolipoyllysine-residue succinyltransferase] S-succinyldihydrolipoyllysine  (intracellular)
   Genes: BN117_2396 or BN117_2745 or BN117_3179 or BN117_3180 or BN117_3181 or BN117_4295

13. R09094
   H(+) + formate ⇌ CO(2) + H2  (intracellular)
   Genes: BN117_2002 or BN117_2004 or BN117_3545 or BN117_3546 or BN117_3549

14. RXN-13158.c, EC 1.1.1.85
   NAD(+) + (2R,3S)-3-isopropylmalate(2-) ⇌ NADH(2-) + CO(2) + 4-methyl-2-oxopentanoate  (intracellular)
   Genes: BN117_2012 or BN117_3774

15. 2-Propyn-1-al:NAD+ oxidoreductase, EC 1.2.1.3
   H2O + prop-2-ynal + NAD(+) ⇌ 2 H(+) + NADH(2-) + propynoate  (intracellular)
   Genes: BN117_1325 or BN117_4243 or BN117_4512

16. L-Histidinol:NAD+ oxidoreductase, EC 1.1.1.23
   3 H(+) + 2 NADH(2-) + L-histidine zwitterion ⇌ L-histidinol(1+) + H2O + 2 NAD(+)  (intracellular)
   Genes: BN117_4400

17. citrate hydroxymutase, EC 4.2.1.3
   isocitrate(3-) ⇌ citrate  (intracellular)
   Genes: BN117_1547 or BN117_3199

18. 3-isopropylmalate dehydratase, EC 4.2.1.33
   (2S)-2-isopropylmalate(2-) ⇌ (2R,3S)-3-isopropylmalate(2-)  (intracellular)
   Genes: BN117_1027 or BN117_2010 or BN117_2591 or BN117_3772 or BN117_1026 or BN117_2011 or BN117_2592 or BN117_3773

19. BIOMASS_REACTION
   glycine + L-tyrosine zwitterion + L-aspartate(1-) + L-lysinium(1+) + L-threonine zwitterion + L-isoleucine zwitterion + L-leucine zwitterion + L-valine zwitterion + L-argininium(1+) + L-asparagine zwitterion + glutamate(1-) + L-glutamine zwitterion + L-proline + L-histidine zwitterion + L-alanine zwitterion + L-serine + L-cysteine zwitterion + L-methionine zwitterion + L-phenylalanine + L-tryptophan zwitterion + AMP + GMP(3-) + CMP + UMP(2-) + dAMP + dGMP(2-) + dCMP(2-) + dTMP + glycogen + ATP → ADP + phosphate + biomass  (biomass)

20. R07465
   2-iminoacetate + C15815 + L-tyrosine zwitterion ⇌ 4-methyl-5-(2-phosphonatooxyethyl)thiazole(2-)  (intracellular)
   Genes: BN117_4060

21. R07464
   4-methyl-5-(2-phosphonatooxyethyl)thiazole(2-) ⇌ C15815 + 1-deoxy-D-xylulose 5-phosphate(2-) + L-tyrosine zwitterion  (intracellular)
   Genes: BN117_4060